TBepi4208_SEED_model (joshamilton/Hamilton_acI_2017): Pentose and glucuronate interconversions
Organism: an organism or community that the file does not name
5 reactions and 4 genes.
The model file names no subsystems; reactions are grouped by the subsystem or pathway that their identifiers have in BiGG, VMH, KEGG or MetaCyc, so a group may be only a fragment of its pathway.

1. ATP:D-xylulose 5-phosphotransferase (rxn01199_c0), EC 2.7.1.17
   ATP + D-Lyxulose ⇌ D-Xylulose5-phosphate + ADP  (cytosol_0)
   Genes: TBepi4208_CDS_1118

2. D-Galacturonate ketol-isomerase (rxn01457_c0), EC 5.3.1.12
   D-Galacturonate ⇌ D-Tagaturonate  (cytosol_0)
   Genes: TBepi4208_CDS_1400

3. D-Altronate hydro-lyase (rxn01122_c0), EC 4.2.1.7
   D-Altronate → 2-keto-3-deoxygluconate + H2O  (cytosol_0)
   Genes: TBepi4208_CDS_1022

4. 2,5-dioxopentanoate:NADP+ 5-oxidoreductase (rxn00196_c0), EC 1.2.1.26
   2,5-Dioxopentanoate + NADP + H2O → 2 H+ + 2-Oxoglutarate + NADPH  (cytosol_0)
   Genes: TBepi4208_CDS_1314

5. D-Glucuronate ketol-isomerase (rxn01080_c0), EC 5.3.1.12
   Glucuronate ⇌ D-Fructuronate  (cytosol_0)
   Genes: TBepi4208_CDS_1400